One subsystem of AGORA 1.03 Microbacterium paraoxydans 77MFTsu3.2, a genome-scale metabolic model of Microbacterium paraoxydans 77MFTsu3.2: 45 reactions and 21 genes.

- CMP + 2 proton + Plasmenylethanolamine <=> 1-Alkenyl-2-acylglycerol + CDP-ethanolamine(1-) in the cytosol. R07384, encoded by g.29982.CDS.801.
- N-Acetyl-beta-D-mannosaminyl-1,4-N-acetyl-D- glucosaminyldiphosphoundecaprenol + 45 CDPglycerol <=> 45 CMP + 45 proton + Prenol-45n teichoic acid in the cytosol. CDP-glycerol polyglycerophosphate glycerophosphotransferase, encoded by g.29982.CDS.2512 and unknown gene.
- Peptidoglycan polymer (n-1 subunits) + Prenol-45n teichoic acid <=> glycerol teichoic acid (n=45), linked, unsubstituted + Undecaprenyl phosphate in the cytosol. Teichoic acid unsubstituted export, encoded by g.29982.CDS.3158 and unknown gene.
- UDP-N-acetyl-alpha-D-glucosamine(2-) + Undecaprenyl phosphate => UMP + Undecaprenyl diphospho N-acetyl-glucosamine in the cytosol. UDP-N-acetylglucosamine:undecaprenylphosphate N-acetylglucosamine -1-phosphate transferase, encoded by g.29982.CDS.3342.
- UDP-N-acetylmuramoyl-L-alanyl-gamma-D-glutamyl-L-lysyl-D-alanyl-D-alanine + Undecaprenyl phosphate => Undecaprenyl-diphospho-N-acetylmuramoyl-L-alanyl-gamma-D-glutamyl-L-lysyl-D-alanyl-D-alanine + UMP in the cytosol. phospho-N-acetylmuramoyl-pentapeptide-transferase (gamma-glutamate) (EC 2.7.8.13), encoded by g.29982.CDS.801.
- Undecaprenyl-diphospho-N-acetylmuramoyl-L-alanyl-gamma-D-glutamyl-L-lysyl-D-alanyl-D-alanine + UDP-N-acetyl-alpha-D-glucosamine(2-) => proton + Undecaprenyl-diphospho-N-acetylmuramoyl-(N-acetylglucosamine)-L-alanyl-gamma-D-glutamyl-L-lysyl-D-alanyl-D-alanine + UDP in the cytosol. UDP-N-acetylglucosamine-N-acetylmuramyl-(pentapeptide)pyrophosphoryl-undecaprenol N-acetylglucosamine transferase (EC 2.4.1.227), encoded by g.29982.CDS.583.
- ATP + Ammonium + Undecaprenyl-diphospho-N-acetylmuramoyl-(N-acetylglucosamine)-L-alanyl-gamma-D-glutamyl-L-lysyl-D-alanyl-D-alanine => ADP + proton + hydrogenphosphate + Undecaprenyl-diphospho-N-acetylmuramoyl-(N-acetylglucosamine)-L-alanyl-D-isoglutaminyl-L-lysyl-D-alanyl-D-alanine in the cytosol. glutamine synthetase (uaaGgla) (EC 6.3.1.2, 6.3.5.-), encoded by g.29982.CDS.1472 or g.29982.CDS.1307.
- Undecaprenyl phosphate + UDP-N-acetylmuramoyl-L-alanyl-D-glutamyl-meso-2,6-diaminopimeloyl-D-alanyl-D-alanine => Undecaprenyl-diphospho-N-acetylmuramoyl-L-alanyl-D-glutamyl-meso-2,6-diaminopimeloyl-D-alanyl-D-alanine + UMP in the cytosol. phospho-N-acetylmuramoyl-pentapeptide-transferase (meso-2,6-diaminopimelate) (EC 2.7.8.13), encoded by g.29982.CDS.801.
- UDP-N-acetyl-alpha-D-glucosamine(2-) + Undecaprenyl-diphospho-N-acetylmuramoyl-L-alanyl-D-glutamyl-meso-2,6-diaminopimeloyl-D-alanyl-D-alanine => proton + Undecaprenyl-diphospho-N-acetylmuramoyl-(N-acetylglucosamine)-L-ala-D-glu-meso-2,6-diaminopimeloyl-D-ala-D-ala + UDP in the cytosol. UDP-N-acetylglucosamine-N-acetylmuramyl-(pentapeptide)pyrophosphoryl-undecaprenol N-acetylglucosamine transferase (EC 2.4.1.227), encoded by g.29982.CDS.583.
- ATP + Ammonium + Undecaprenyl-diphospho-N-acetylmuramoyl-(N-acetylglucosamine)-L-ala-D-glu-meso-2,6-diaminopimeloyl-D-ala-D-ala => ADP + proton + hydrogenphosphate + Undecaprenyl-diphospho-N-acetylmuramoyl-(N-acetylglucosamine)-L-alanyl-D-glutaminyl-meso-2,6-diaminopimeloyl-D-alanyl-D-alanine in the cytosol. glutamine synthetase (uaagmda) (EC 6.3.1.2), encoded by g.29982.CDS.1472 or g.29982.CDS.1307.
- Peptidoglycan polymer (n-1 subunits) + proton + Undecaprenyl-diphospho-N-acetylmuramoyl-(N-acetylglucosamine)-L-ala-D-glu-meso-2,6-diaminopimeloyl-D-ala-D-ala => Peptidoglycan polymer (n subunits) + carbon dioxide + Undecaprenyl diphosphate in the cytosol. Peptidoglycan subunit synthesis, encoded by g.29982.CDS.1700.
- Water + Undecaprenyl diphosphate => proton + hydrogenphosphate + Undecaprenyl phosphate in the cytosol. undecaprenyl-diphosphatase, encoded by g.29982.CDS.1950.
- Peptidoglycan polymer (n-1 subunits) + Prenol-45n teichoic acid-alanine substituted <=> glycerol teichoic acid (n=45), linked, D-ala substituted + Undecaprenyl phosphate in the cytosol. Teichoic acid D-alanine substituted export, encoded by g.29982.CDS.3158 and unknown gene.
- Peptidoglycan polymer (n-1 subunits) + Prenol-45n teichoic acid-glucose substituted <=> glycerol teichoic acid (n=45), linked, glucose substituted + Undecaprenyl phosphate in the cytosol. Teichoic acid glucose substituted export, encoded by unknown gene and g.29982.CDS.3158.
- Ethanolamine => acetaldehyde + Ammonium in the cytosol. Ethanolamine ammonia-lyase (EC 4.3.1.7), encoded by g.29982.CDS.2175.
- Ethanolamine + hydrogenphosphate => (2-Aminoethyl)phosphonate + Hydrogen peroxide in the cytosol. Ethanolamine phosphorylase, encoded by g.29982.CDS.2132 or g.29982.CDS.2657.
- Acetyl-CoA + D-Glucosamine 1-phosphate => N-Acetyl-D-glucosamine 1-phosphate + Coenzyme A + proton in the cytosol. glucosamine-1-phosphate N-acetyltransferase (EC 2.3.1.157, 2.3.1.4), encoded by 1151126.3.peg.2939.
- ATP + Ammonium + Undecaprenyl-diphospho-N-acetylmuramoyl-(N-acetylglucosamine)-L-alanyl-D-glutamyl-L-lysyl-D-alanyl-D-alanine => ADP + proton + hydrogenphosphate + Undecaprenyl-diphospho-N-acetylmuramoyl-(N-acetylglucosamine)-L-alanyl-D-glutaminyl-L-lysyl-D-alanyl-D-alanine in the cytosol. glutamine synthetase (uaaAgld) (EC 6.3.1.2), encoded by g.29982.CDS.1472 or g.29982.CDS.1307.
- D-Glucosamine 1-phosphate <=> D-Glucosamine 6-phosphate in the cytosol. phosphoglucosamine mutase (EC 5.4.2.10), encoded by 1151126.3.peg.1844.
- dTDP-4-dehydro-6-deoxy-alpha-D-glucose(2-) => dTDP-4-dehydro-6-deoxy-L-mannose(2-) in the cytosol. DTDP-4-Dehydrorhamnose 3, 5-Epimerase (EC 5.1.3.13), encoded by g.29982.CDS.3476.
- 24 CDPglycerol + Diglucosyl-1,2 dimyristoylglycerol <=> 24 CMP + 24 proton + Myristoyllipoteichoic acid (n=24), linked, unsubstituted in the cytosol. myristoyl-lipoteichoic acid synthesis (n=24), linked, unsubstituted, encoded by g.29982.CDS.2512.
- Myristoyllipoteichoic acid (n=24), linked, unsubstituted + 24 UDP-N-acetyl-alpha-D-glucosamine(2-) <=> 24 proton + Myristoyllipoteichoic acid (n=24), linked, N-acetyl-D-glucosamine + 24 UDP in the cytosol. myristoyl-lipoteichoic acid synthesis (n=24), linked, N-acetylglucosamine substituted, encoded by g.29982.CDS.3342.
- 24 CDPglycerol + Diglucosyl-1,2 dipalmitoylglycerol <=> 24 CMP + 24 proton + Palmitoyllipoteichoic acid (n=24), linked, unsubstituted in the cytosol. palmitoyl-lipoteichoic acid synthesis (n=24), linked, unsubstituted, encoded by g.29982.CDS.2512.
- Palmitoyllipoteichoic acid (n=24), linked, unsubstituted + 24 UDP-N-acetyl-alpha-D-glucosamine(2-) <=> 24 proton + Palmitoyllipoteichoic acid (n=24), linked, N-acetyl-D-glucosamine + 24 UDP in the cytosol. palmitoyl-lipoteichoic acid synthesis (n=24), linked, N-acetylglucosamine substituted, encoded by g.29982.CDS.3342.
- 24 CDPglycerol + Diglucosyl-1,2 distearoylglycerol <=> 24 CMP + 24 proton + Stearoyllipoteichoic acid (n=24), linked, unsubstituted in the cytosol. stearoyl-lipoteichoic acid synthesis (n=24), linked, unsubstituted, encoded by g.29982.CDS.2512.
- Stearoyllipoteichoic acid (n=24), linked, unsubstituted + 24 UDP-N-acetyl-alpha-D-glucosamine(2-) <=> 24 proton + Stearoyllipoteichoic acid (n=24), linked, N-acetyl-D-glucosamine + 24 UDP in the cytosol. stearoyl-lipoteichoic acid synthesis (n=24), linked, N-acetylglucosamine substituted, encoded by g.29982.CDS.3342.
- 24 CDPglycerol + Diglucosyl-1,2 dianteisopentadecanoylglycerol <=> Anteisopentadecanoyllipoteichoic acid (n=24), linked, unsubstituted + 24 CMP + 24 proton in the cytosol. anteisopentadecanoyl-lipoteichoic acid synthesis (n=24), linked, unsubstituted, encoded by g.29982.CDS.2512.
- Anteisopentadecanoyllipoteichoic acid (n=24), linked, unsubstituted + 24 UDP-N-acetyl-alpha-D-glucosamine(2-) <=> Anteisopentadecanoyllipoteichoic acid (n=24), linked, N-acetyl-D-glucosamine + 24 proton + 24 UDP in the cytosol. anteisopentadecanoyl-lipoteichoic acid synthesis (n=24), linked, N-acetylglucosamine substituted, encoded by g.29982.CDS.3342.
- 24 CDPglycerol + Diglucosyl-1,2 dianteisoheptadecanoylglycerol <=> Anteisoheptadecanoyllipoteichoic acid (n=24), linked, unsubstituted + 24 CMP + 24 proton in the cytosol. anteisoheptadecanoyl-lipoteichoic acid synthesis (n=24), linked, unsubstituted, encoded by g.29982.CDS.2512.
- Anteisoheptadecanoyllipoteichoic acid (n=24), linked, unsubstituted + 24 UDP-N-acetyl-alpha-D-glucosamine(2-) <=> Anteisoheptadecanoyllipoteichoic acid (n=24), linked, N-acetyl-D-glucosamine + 24 proton + 24 UDP in the cytosol. anteisoheptadecanoyl-lipoteichoic acid synthesis (n=24), linked, N-acetylglucosamine substituted, encoded by g.29982.CDS.3342.
- 24 CDPglycerol + Diglucosyl-1,2 diisotetradecanoylglycerol <=> 24 CMP + 24 proton + Isotetradecanoyllipoteichoic acid (n=24), linked, unsubstituted in the cytosol. isotetradecanoyl-lipoteichoic acid synthesis (n=24), linked, unsubstituted, encoded by g.29982.CDS.2512.
- Isotetradecanoyllipoteichoic acid (n=24), linked, unsubstituted + 24 UDP-N-acetyl-alpha-D-glucosamine(2-) <=> 24 proton + Isotetradecanoyllipoteichoic acid (n=24), linked, N-acetyl-D-glucosamine + 24 UDP in the cytosol. isotetradecanoyl-lipoteichoic acid synthesis (n=24), linked, N-acetylglucosamine substituted, encoded by g.29982.CDS.3342.
- 24 CDPglycerol + Diglucosyl-1,2 diisopentadecanoylglycerol <=> 24 CMP + 24 proton + Isopentadecanoyllipoteichoic acid (n=24), linked, unsubstituted in the cytosol. isopentadecanoyl-lipoteichoic acid synthesis (n=24), linked, unsubstituted, encoded by g.29982.CDS.2512.
- Isopentadecanoyllipoteichoic acid (n=24), linked, unsubstituted + 24 UDP-N-acetyl-alpha-D-glucosamine(2-) <=> 24 proton + Isopentadecanoyllipoteichoic acid (n=24), linked, N-acetyl-D-glucosamine + 24 UDP in the cytosol. isopentadecanoyl-lipoteichoic acid synthesis (n=24), linked, N-acetylglucosamine substituted, encoded by g.29982.CDS.3342.
- 24 CDPglycerol + Diglucosyl-1,2 diisohexadecanoylglycerol <=> 24 CMP + 24 proton + Isohexadecanoyllipoteichoic acid (n=24), linked, unsubstituted in the cytosol. isohexadecanoyl-lipoteichoic acid synthesis (n=24), linked, unsubstituted, encoded by g.29982.CDS.2512.
- Isohexadecanoyllipoteichoic acid (n=24), linked, unsubstituted + 24 UDP-N-acetyl-alpha-D-glucosamine(2-) <=> 24 proton + Isohexadecanoyllipoteichoic acid (n=24), linked, N-acetyl-D-glucosamine + 24 UDP in the cytosol. isohexadecanoyl-lipoteichoic acid synthesis (n=24), linked, N-acetylglucosamine substituted, encoded by g.29982.CDS.3342.
- 24 CDPglycerol + Diglucosyl-1,2 diisoheptadecanoylglycerol <=> 24 CMP + 24 proton + Isoheptadecanoyllipoteichoic acid (n=24), linked, unsubstituted in the cytosol. isoheptadecanoyl-lipoteichoic acid synthesis (n=24), linked, unsubstituted, encoded by g.29982.CDS.2512.
- Isoheptadecanoyllipoteichoic acid (n=24), linked, unsubstituted + 24 UDP-N-acetyl-alpha-D-glucosamine(2-) <=> 24 proton + Isoheptadecanoyllipoteichoic acid (n=24), linked, N-acetyl-D-glucosamine + 24 UDP in the cytosol. isoheptadecanoyl-lipoteichoic acid synthesis (n=24), linked, N-acetylglucosamine substituted, encoded by g.29982.CDS.3342.
- proton + Nicotinamide adenine dinucleotide phosphate - reduced + UDP-N-acetyl-3-O-(1-carboxyvinyl)-D-glucosamine => Nicotinamide adenine dinucleotide phosphate + UDP-N-acetylmuramate in the cytosol. UDP-N-acetylenolpyruvoylglucosamine reductase (EC 1.3.1.98), encoded by g.29982.CDS.1552.
- L-alanine + ATP + UDP-N-acetylmuramate => ADP + proton + hydrogenphosphate + UDP-N-acetylmuramoyl-L-alanine in the cytosol. UDP-N-acetylmuramoyl-L-alanine synthetase (EC 6.3.2.8), encoded by g.29982.CDS.988.
- ATP + D-Glutamate + UDP-N-acetylmuramoyl-L-alanine => ADP + proton + hydrogenphosphate + UDP-N-acetylmuramoyl-L-alanyl-D-glutamate in the cytosol. UDP-N-acetylmuramoyl-L-alanyl-D-glutamate synthetase (EC 6.3.2.9), encoded by g.29982.CDS.356.
- meso-2,6-Diaminoheptanedioate + ATP + UDP-N-acetylmuramoyl-L-alanyl-D-glutamate => ADP + proton + hydrogenphosphate + UDP-N-acetylmuramoyl-L-alanyl-D-gamma-glutamyl-meso-2,6-diaminopimelate in the cytosol. UDP-N-acetylmuramoyl-L-alanyl-D-glutamyl-meso-2,6-diaminopimelate synthetase (EC 6.3.2.13), encoded by g.29982.CDS.3254.
- D-Alanyl-D-alanine + ATP + UDP-N-acetylmuramoyl-L-alanyl-D-gamma-glutamyl-meso-2,6-diaminopimelate => ADP + proton + hydrogenphosphate + UDP-N-acetylmuramoyl-L-alanyl-D-glutamyl-meso-2,6-diaminopimeloyl-D-alanyl-D-alanine in the cytosol. UDP-N-acetylmuramoyl-L-alanyl-D-glutamyl-meso-2,6-diaminopimeloyl-D-alanyl-D-alanine synthetase (EC 6.3.2.10), encoded by g.29982.CDS.69.
- Farnesyl diphosphate + 8 Isopentenyl diphosphate => 8 Diphosphate + Undecaprenyl diphosphate in the cytosol. Undecaprenyl diphosphate synthase (EC 2.5.1, 2.5.1.31, 2.5.1.), encoded by unknown gene.
- 2-Octaprenyl-6-methoxy-1,4-benzoquinone + S-Adenosyl-L-methionine => 2-Octaprenyl-3-methyl-6-methoxy-1,4-benzoquinone + S-Adenosyl-L-homocysteine + proton in the cytosol. URFGTT (EC 2.1.1.163, 2.1.1.201), encoded by g.29982.CDS.1785.

Genes: g.29982.CDS.3342, g.29982.CDS.801, g.29982.CDS.2512, g.29982.CDS.2175, g.29982.CDS.2132, g.29982.CDS.2657, 1151126.3.peg.2939, g.29982.CDS.1472, g.29982.CDS.1307, g.29982.CDS.1700, 1151126.3.peg.1844, g.29982.CDS.3476, g.29982.CDS.3158, g.29982.CDS.3254, g.29982.CDS.583, g.29982.CDS.356, g.29982.CDS.988, g.29982.CDS.1552, g.29982.CDS.1950, g.29982.CDS.69, g.29982.CDS.1785

Subsystem: Cell wall biosynthesis